One subsystem of iJO1366 (DanniD3/REI601M_lokaverkefni), a genome-scale metabolic model of Escherichia coli str. K-12 substr. MG1655: 270 reactions and 7 genes (part 1 of 2).

1. (R)-Propane-1,2-diol transport via diffusion (extracellular to periplasm)
   (R)-Propane-1,2-diol [extracellular space] ⇌ (R)-Propane-1,2-diol [periplasm]
   Genes: phoE [b0241] or ompF [b0929] or ompN [b1377] or ompC [b2215]

2. (S)-Propane-1,2-diol transport via diffusion (extracellular to periplasm)
   (S)-Propane-1,2-diol [extracellular space] ⇌ (S)-Propane-1,2-diol [periplasm]
   Genes: phoE [b0241] or ompF [b0929] or ompN [b1377] or ompC [b2215]

3. 23cAMP transport via diffusion (extracellular to periplasm)
   2',3'-Cyclic AMP [extracellular space] ⇌ 2',3'-Cyclic AMP [periplasm]
   Genes: phoE [b0241] or ompF [b0929] or ompN [b1377] or ompC [b2215]

4. 23cCMP transport via diffusion (extracellular to periplasm)
   2',3'-Cyclic CMP [extracellular space] ⇌ 2',3'-Cyclic CMP [periplasm]
   Genes: phoE [b0241] or ompF [b0929] or ompN [b1377] or ompC [b2215]

5. 23cGMP transport via diffusion (extracellular to periplasm)
   2',3'-Cyclic GMP [extracellular space] ⇌ 2',3'-Cyclic GMP [periplasm]
   Genes: phoE [b0241] or ompF [b0929] or ompN [b1377] or ompC [b2215]

6. 23cUMP transport via diffusion (extracellular to periplasm)
   2',3'-Cyclic UMP [extracellular space] ⇌ 2',3'-Cyclic UMP [periplasm]
   Genes: phoE [b0241] or ompF [b0929] or ompN [b1377] or ompC [b2215]

7. 2,3-diaminopropionate transport via diffusion
   2,3-diaminopropionate [extracellular space] ⇌ 2,3-diaminopropionate [periplasm]
   Genes: phoE [b0241] or ompF [b0929] or ompN [b1377] or ompC [b2215]

8. meso-2,6-Diaminoheptanedioate transport via diffusion (extracellular to periplasm)
   meso-2,6-Diaminoheptanedioate [extracellular space] ⇌ meso-2,6-Diaminoheptanedioate [periplasm]
   Genes: phoE [b0241] or ompF [b0929] or ompN [b1377] or ompC [b2215]

9. dihydroxyphenylacetaldehyde transport via diffusion (extracellular to periplasm)
   3,4-Dihydroxyphenylacetaldehyde [extracellular space] ⇌ 3,4-Dihydroxyphenylacetaldehyde [periplasm]
   Genes: phoE [b0241] or ompF [b0929] or ompN [b1377] or ompC [b2215]

10. 3AMP transport via diffusion (extracellular to periplasm)
   3'-AMP [extracellular space] ⇌ 3'-AMP [periplasm]
   Genes: phoE [b0241] or ompF [b0929] or ompN [b1377] or ompC [b2215]

11. 3CMP transport via diffusion (extracellular to periplasm)
   3'-cmp [extracellular space] ⇌ 3'-cmp [periplasm]
   Genes: phoE [b0241] or ompF [b0929] or ompN [b1377] or ompC [b2215]

12. 3GMP transport via diffusion (extracellular to periplasm)
   3'-GMP [extracellular space] ⇌ 3'-GMP [periplasm]
   Genes: ompF [b0929] or ompN [b1377] or ompC [b2215] or phoE [b0241]

13. 3-hydroxypropionate transport via diffusion (extracellular to periplasm)
   3-Hydroxypropanoate [extracellular space] ⇌ 3-Hydroxypropanoate [periplasm]
   Genes: ompN [b1377] or ompF [b0929] or ompC [b2215] or phoE [b0241]

14. LalaDgluMdap (tripeptide) transport via diffusion (extracellular to periplasm)
   L-alanine-D-glutamate-meso-2,6-diaminoheptanedioate [extracellular space] ⇌ L-alanine-D-glutamate-meso-2,6-diaminoheptanedioate [periplasm]
   Genes: phoE [b0241] or ompF [b0929] or ompN [b1377] or ompC [b2215]

15. 3UMP transport via diffusion (extracellular to periplasm)
   3'-UMP [extracellular space] ⇌ 3'-UMP [periplasm]
   Genes: phoE [b0241] or ompF [b0929] or ompN [b1377] or ompC [b2215]

16. 4-hydroxyphenylacetaldehyde transport via diffusion (extracellular to periplasm)
   4-Hydroxyphenylacetaldehyde [extracellular space] ⇌ 4-Hydroxyphenylacetaldehyde [periplasm]
   Genes: phoE [b0241] or ompF [b0929] or ompN [b1377] or ompC [b2215]

17. LalaDgluMdapDala (pentapeptide) transport via diffusion (extracellular to periplasm)
   L-alanine-D-glutamate-meso-2,6-diaminoheptanedioate-D-alanine [extracellular space] ⇌ L-alanine-D-glutamate-meso-2,6-diaminoheptanedioate-D-alanine [periplasm]
   Genes: phoE [b0241] or ompF [b0929] or ompN [b1377] or ompC [b2215]

18. 5-Dehydro-D-gluconate transport via diffusion (extracellular to periplasm)
   5-Dehydro-D-gluconate [extracellular space] ⇌ 5-Dehydro-D-gluconate [periplasm]
   Genes: phoE [b0241] or ompF [b0929] or ompC [b2215] or ompN [b1377]

19. 5-Methylthio-D-ribose transport via proton diffusion (extracellular to periplasm)
   5-Methylthio-D-ribose [extracellular space] ⇌ 5-Methylthio-D-ribose [periplasm]
   Genes: ompN [b1377] or ompF [b0929] or ompC [b2215] or phoE [b0241]

20. 4-aminobutyrate transport via diffusion (extracellular to periplasm)
   4-Aminobutanoate [extracellular space] ⇌ 4-Aminobutanoate [periplasm]
   Genes: phoE [b0241] or ompF [b0929] or ompN [b1377] or ompC [b2215]

21. acetoacetate transport via diffusion (extracellular to periplasm)
   Acetoacetate [extracellular space] ⇌ Acetoacetate [periplasm]
   Genes: phoE [b0241] or ompF [b0929] or ompN [b1377] or ompC [b2215]

22. acetaldehyde transport via diffusion (extracellular to periplasm)
   Acetaldehyde [extracellular space] ⇌ Acetaldehyde [periplasm]
   Genes: phoE [b0241] or ompF [b0929] or ompN [b1377] or ompC [b2215]

23. N-acetyl-D-galactosamine 1-phosphate transport via diffusion (extracellular to periplasm)
   N-Acetyl-D-galactosamine 1-phosphate [extracellular space] ⇌ N-Acetyl-D-galactosamine 1-phosphate [periplasm]
   Genes: phoE [b0241] or ompF [b0929] or ompN [b1377] or ompC [b2215]

24. N-acetyl-D-galactosamine transport via diffusion (extracellular to periplasm)
   N-Acetyl-D-galactosamine [extracellular space] ⇌ N-Acetyl-D-galactosamine [periplasm]
   Genes: phoE [b0241] or ompF [b0929] or ompN [b1377] or ompC [b2215]

25. N-acetyl-D-glucosamine 1-phosphate transport via diffusion (extracellular to periplasm)
   N-Acetyl-D-glucosamine 1-phosphate [extracellular space] ⇌ N-Acetyl-D-glucosamine 1-phosphate [periplasm]
   Genes: phoE [b0241] or ompF [b0929] or ompN [b1377] or ompC [b2215]

26. N-Acetyl-D-glucosamine transport via diffusion (extracellular to periplasm)
   N-Acetyl-D-glucosamine [extracellular space] ⇌ N-Acetyl-D-glucosamine [periplasm]
   Genes: phoE [b0241] or ompF [b0929] or ompN [b1377] or ompC [b2215]

27. N-acetyl-D-mannosamine transport via diffusion (extracellular to periplasm)
   N-Acetyl-D-mannosamine [extracellular space] ⇌ N-Acetyl-D-mannosamine [periplasm]
   Genes: phoE [b0241] or ompF [b0929] or ompN [b1377] or ompC [b2215]

28. N-acetylmuramate transport via diffusion (extracellular to periplasm)
   N-Acetylmuramate [extracellular space] → N-Acetylmuramate [periplasm]
   Genes: phoE [b0241] or ompF [b0929] or ompN [b1377] or ompC [b2215]

29. O-Acetyl-L-serine transport via diffusion (extracellular to periplasm)
   O-Acetyl-L-serine [extracellular space] ⇌ O-Acetyl-L-serine [periplasm]
   Genes: ompN [b1377] or ompC [b2215] or phoE [b0241] or ompF [b0929]

30. Acetate transport via diffusion (extracellular to periplasm)
   Acetate [extracellular space] ⇌ Acetate [periplasm]
   Genes: phoE [b0241] or ompF [b0929] or ompN [b1377] or ompC [b2215]

31. adenine transport via diffusion (extracellular to periplasm)
   Adenine [extracellular space] ⇌ Adenine [periplasm]
   Genes: phoE [b0241] or ompF [b0929] or ompN [b1377] or ompC [b2215]

32. agmatine transport via diffusion (extracellular to periplasm)
   Agmatine [extracellular space] ⇌ Agmatine [periplasm]
   Genes: phoE [b0241] or ompF [b0929] or ompN [b1377] or ompC [b2215]

33. alpha-ketoglutarate transport via diffusion (extracellular to periplasm)
   2-Oxoglutarate [extracellular space] ⇌ 2-Oxoglutarate [periplasm]
   Genes: phoE [b0241] or ompF [b0929] or ompN [b1377] or ompC [b2215]

34. D-alanyl-D-alanine (DalaDala) transport via diffusion (extracellular to periplasm)
   D-Alanyl-D-alanine [extracellular space] ⇌ D-Alanyl-D-alanine [periplasm]
   Genes: phoE [b0241] or ompF [b0929] or ompN [b1377] or ompC [b2215]

35. L-alanine transport via diffusion (extracellular to periplasm)
   L-Alanine [extracellular space] ⇌ L-Alanine [periplasm]
   Genes: phoE [b0241] or ompF [b0929] or ompN [b1377] or ompC [b2215]

36. allantoin transport via diffusion (extracellular to periplasm)
   Allantoin [extracellular space] ⇌ Allantoin [periplasm]
   Genes: phoE [b0241] or ompF [b0929] or ompN [b1377] or ompC [b2215]

37. Allose transport via diffusion (extracellular to periplasm)
   D-Allose [extracellular space] ⇌ D-Allose [periplasm]
   Genes: phoE [b0241] or ompF [b0929] or ompN [b1377] or ompC [b2215]

38. AMP transport via diffusion (extracellular to periplasm)
   AMP [extracellular space] ⇌ AMP [periplasm]
   Genes: ompC [b2215] or ompF [b0929] or ompN [b1377] or phoE [b0241]

39. GlcNAc-anhMurNAc transport via diffusion (extracellular to periplasm)
   N-Acetyl-D-glucosamine(anhydrous)N-Acetylmuramic acid [extracellular space] ⇌ N-Acetyl-D-glucosamine(anhydrous)N-Acetylmuramic acid [periplasm]
   Genes: phoE [b0241] or ompF [b0929] or ompN [b1377] or ompC [b2215]

40. arbutin transport via diffusion (extracellular to periplasm)
   Arbutin [extracellular space] → Arbutin [periplasm]
   Genes: ompC [b2215] or ompN [b1377] or phoE [b0241] or ompF [b0929]

41. L-arabinose transport via diffusion (extracellular to periplasm)
   L-Arabinose [extracellular space] ⇌ L-Arabinose [periplasm]
   Genes: phoE [b0241] or ompF [b0929] or ompN [b1377] or ompC [b2215]

42. L-arginine transport via diffusion (extracellular to periplasm)
   L-Arginine [extracellular space] ⇌ L-Arginine [periplasm]
   Genes: phoE [b0241] or ompF [b0929] or ompN [b1377] or ompC [b2215]

43. L-ascorbate transport via diffusion (extracellular to periplasm)
   L-Ascorbate [extracellular space] ⇌ L-Ascorbate [periplasm]
   Genes: phoE [b0241] or ompF [b0929] or ompN [b1377] or ompC [b2215]

44. L-asparagine transport via diffusion (extracellular to periplasm)
   L-Asparagine [extracellular space] ⇌ L-Asparagine [periplasm]
   Genes: phoE [b0241] or ompF [b0929] or ompN [b1377] or ompC [b2215]

45. arsenite transport via diffusion (extracellular to periplasm)
   arsenite [extracellular space] ⇌ arsenite [periplasm]
   Genes: phoE [b0241] or ompF [b0929] or ompN [b1377] or ompC [b2215]

46. L-aspartate transport via diffusion (extracellular to periplasm)
   L-Aspartate [extracellular space] ⇌ L-Aspartate [periplasm]
   Genes: phoE [b0241] or ompF [b0929] or ompN [b1377] or ompC [b2215]

47. beta-alanine transport via diffusion (extracellular to periplasm)
   beta-Alanine [extracellular space] ⇌ beta-Alanine [periplasm]
   Genes: phoE [b0241] or ompF [b0929] or ompN [b1377] or ompC [b2215]

48. Biotin transport via diffusion (extracellular to periplasm)
   Biotin [extracellular space] ⇌ Biotin [periplasm]
   Genes: ompC [b2215] or ompN [b1377] or phoE [b0241] or ompF [b0929]

49. butanesulfonate transport via diffusion (extracellular to periplasm)
   butanesulfonate [extracellular space] ⇌ butanesulfonate [periplasm]
   Genes: phoE [b0241] or ompF [b0929] or ompN [b1377] or ompC [b2215]

50. Butyrate transport via diffusion (extracellular to periplasm)
   Butyrate (n-C4:0) [extracellular space] ⇌ Butyrate (n-C4:0) [periplasm]
   Genes: phoE [b0241] or ompF [b0929] or ompN [b1377] or ompC [b2215]

51. calcium (Ca+2) transport via diffusion (extracellular to periplasm), EC 3.6.3.8
   Calcium [extracellular space] ⇌ Calcium [periplasm]
   Genes: phoE [b0241] or ompF [b0929] or ompN [b1377] or ompC [b2215]

52. cadmium (Cd+2) transport via diffusion (extracellular to periplasm)
   Cadmium [extracellular space] ⇌ Cadmium [periplasm]
   Genes: phoE [b0241] or ompF [b0929] or ompN [b1377] or ompC [b2215]

53. L-Cysteinylglycine transport via diffusion (extracellular to periplasm)
   Cys-Gly [extracellular space] ⇌ Cys-Gly [periplasm]
   Genes: phoE [b0241] or ompF [b0929] or ompN [b1377] or ompC [b2215]

54. choline transport via diffusion (extracellular to periplasm)
   Choline [extracellular space] ⇌ Choline [periplasm]
   Genes: phoE [b0241] or ompF [b0929] or ompN [b1377] or ompC [b2215]

55. chitobiose transport via diffusion (extracellular to periplasm)
   N,N'-diacetylchitobiose [extracellular space] ⇌ N,N'-diacetylchitobiose [periplasm]
   Genes: ompC [b2215] or ompF [b0929] or ompN [b1377] or phoE [b0241]

56. citrate transport via diffusion (extracellular to periplasm)
   Citrate [extracellular space] ⇌ Citrate [periplasm]
   Genes: phoE [b0241] or ompF [b0929] or ompN [b1377] or ompC [b2215]

57. chloride (Cl-1) transport via diffusion (extracellular to periplasm)
   Chloride [extracellular space] ⇌ Chloride [periplasm]
   Genes: phoE [b0241] or ompF [b0929] or ompN [b1377] or ompC [b2215]

58. CMP transport via diffusion (extracellular to periplasm)
   CMP [extracellular space] ⇌ CMP [periplasm]
   Genes: phoE [b0241] or ompF [b0929] or ompN [b1377] or ompC [b2215]

59. Chloramphenicol transport via diffusion (extracellular to periplasm)
   Chloramphenicol [extracellular space] ⇌ Chloramphenicol [periplasm]
   Genes: ompN [b1377] or ompC [b2215] or ompF [b0929] or phoE [b0241]

60. CO2 transport via diffusion (extracellular to periplasm)
   CO2 [extracellular space] ⇌ CO2 [periplasm]
   Genes: phoE [b0241] or ompF [b0929] or ompN [b1377] or ompC [b2215]

61. cobalt (Co+2) transport via diffusion (extracellular to periplasm)
   Co2+ [extracellular space] ⇌ Co2+ [periplasm]
   Genes: phoE [b0241] or ompF [b0929] or ompN [b1377] or ompC [b2215]

62. D-carnitine transport via diffusion (extracellular to periplasm)
   D-Carnitine [extracellular space] ⇌ D-Carnitine [periplasm]
   Genes: ompN [b1377] or ompC [b2215] or ompF [b0929] or phoE [b0241]

63. L-carnitine transport via diffusion (extracellular to periplasm)
   L-Carnitine [extracellular space] ⇌ L-Carnitine [periplasm]
   Genes: phoE [b0241] or ompF [b0929] or ompN [b1377] or ompC [b2215]

64. cytosine transport via diffusion (extracellular to periplasm)
   Cytosine [extracellular space] ⇌ Cytosine [periplasm]
   Genes: phoE [b0241] or ompF [b0929] or ompN [b1377] or ompC [b2215]

65. copper (Cu+2) transport via diffusion (extracellular to periplasm)
   Cu2+ [extracellular space] ⇌ Cu2+ [periplasm]
   Genes: ompC [b2215] or phoE [b0241] or ompF [b0929] or ompN [b1377]

66. copper (Cu+1) transport via diffusion (extracellular to periplasm)
   Cu+ [extracellular space] ⇌ Cu+ [periplasm]
   Genes: phoE [b0241] or ompF [b0929] or ompN [b1377] or ompC [b2215]

67. Cyanide transport via diffusion (extracellular to periplasm)
   Hydrogen cyanide [extracellular space] ⇌ Hydrogen cyanide [periplasm]
   Genes: phoE [b0241] or ompF [b0929] or ompN [b1377] or ompC [b2215]

68. Cyanate transport via diffusion (extracellular to periplasm)
   Cyanate [extracellular space] ⇌ Cyanate [periplasm]
   Genes: phoE [b0241] or ompF [b0929] or ompN [b1377] or ompC [b2215]

69. D-cysteine transport via diffusion (extracellular to periplasm)
   D-Cysteine [extracellular space] ⇌ D-Cysteine [periplasm]
   Genes: phoE [b0241] or ompF [b0929] or ompN [b1377] or ompC [b2215]

70. L-cysteine transport via diffusion (extracellular to periplasm)
   L-Cysteine [extracellular space] ⇌ L-Cysteine [periplasm]
   Genes: phoE [b0241] or ompF [b0929] or ompN [b1377] or ompC [b2215]

71. cytidine transport via diffusion (extracellular to periplasm)
   Cytidine [extracellular space] ⇌ Cytidine [periplasm]
   Genes: phoE [b0241] or ompF [b0929] or ompN [b1377] or ompC [b2215]

72. D-lactate transport via diffusion (extracellular to periplasm)
   D-Lactate [extracellular space] ⇌ D-Lactate [periplasm]
   Genes: phoE [b0241] or ompF [b0929] or ompN [b1377] or ompC [b2215]

73. D-Alanine transport via diffusion (extracellular to periplasm)
   D-Alanine [extracellular space] ⇌ D-Alanine [periplasm]
   Genes: phoE [b0241] or ompF [b0929] or ompN [b1377] or ompC [b2215]

74. dAMP transport via diffusion (extracellular to periplasm)
   dAMP [extracellular space] ⇌ dAMP [periplasm]
   Genes: phoE [b0241] or ompF [b0929] or ompN [b1377] or ompC [b2215]

75. 1,5-Diaminopentane transport via diffusion (extracellular to periplasm)
   1,5-Diaminopentane [extracellular space] ⇌ 1,5-Diaminopentane [periplasm]
   Genes: phoE [b0241] or ompF [b0929] or ompN [b1377] or ompC [b2215]

76. Decanoate transport via diffusion (extracellular to periplasm)
   Decanoate (n-C10:0) [extracellular space] ⇌ Decanoate (n-C10:0) [periplasm]
   Genes: phoE [b0241] or ompF [b0929] or ompN [b1377] or ompC [b2215]

77. dCMP transport via diffusion (extracellular to periplasm)
   dCMP [extracellular space] ⇌ dCMP [periplasm]
   Genes: phoE [b0241] or ompF [b0929] or ompN [b1377] or ompC [b2215]

78. 2-dehydro-3-deoxy-D-gluconate transport via diffusion (extracellular to periplasm)
   2-Dehydro-3-deoxy-D-gluconate [extracellular space] ⇌ 2-Dehydro-3-deoxy-D-gluconate [periplasm]
   Genes: ompF [b0929] or ompN [b1377] or ompC [b2215] or phoE [b0241]

79. dGMP transport via diffusion (extracellular to periplasm)
   dGMP [extracellular space] ⇌ dGMP [periplasm]
   Genes: phoE [b0241] or ompF [b0929] or ompN [b1377] or ompC [b2215]

80. deoxyguanosine transport via diffusion (extracellular to periplasm)
   Deoxyguanosine [extracellular space] ⇌ Deoxyguanosine [periplasm]
   Genes: phoE [b0241] or ompF [b0929] or ompN [b1377] or ompC [b2215]

81. Dihydroxyacetone transport via diffusion (extracellular to periplasm)
   Dihydroxyacetone [extracellular space] ⇌ Dihydroxyacetone [periplasm]
   Genes: phoE [b0241] or ompF [b0929] or ompN [b1377] or ompC [b2215]

82. dIMP transport via diffusion (extracellular to periplasm)
   dIMP [extracellular space] ⇌ dIMP [periplasm]
   Genes: phoE [b0241] or ompF [b0929] or ompN [b1377] or ompC [b2215]

83. deoxyinosine transport via diffusion (extracellular to periplasm)
   Deoxyinosine [extracellular space] ⇌ Deoxyinosine [periplasm]
   Genes: phoE [b0241] or ompF [b0929] or ompN [b1377] or ompC [b2215]

84. Dimethyl sulfoxide transport via diffusion (extracellular to periplasm)
   Dimethyl sulfoxide [extracellular space] ⇌ Dimethyl sulfoxide [periplasm]
   Genes: phoE [b0241] or ompF [b0929] or ompN [b1377] or ompC [b2215]

85. Dimethyl sulfide transport via diffusion (extracellular to periplasm)
   Dimethyl sulfide [extracellular space] ⇌ Dimethyl sulfide [periplasm]
   Genes: phoE [b0241] or ompF [b0929] or ompN [b1377] or ompC [b2215]

86. dopamine transport via diffusion (extracellular to periplasm)
   Dopamine [extracellular space] ⇌ Dopamine [periplasm]
   Genes: phoE [b0241] or ompF [b0929] or ompN [b1377] or ompC [b2215]

87. Doxorubicin transport via diffusion (extracellular to periplasm)
   doxorubicin [extracellular space] ⇌ doxorubicin [periplasm]
   Genes: ompN [b1377] or ompC [b2215] or ompF [b0929] or phoE [b0241]

88. D-serine transport via diffusion (extracellular to periplasm)
   D-Serine [extracellular space] ⇌ D-Serine [periplasm]
   Genes: phoE [b0241] or ompF [b0929] or ompN [b1377] or ompC [b2215]

89. dTMP transport via diffusion (extracellular to periplasm)
   dTMP [extracellular space] ⇌ dTMP [periplasm]
   Genes: phoE [b0241] or ompF [b0929] or ompN [b1377] or ompC [b2215]

90. dUMP transport via diffusion (extracellular to periplasm)
   dUMP [extracellular space] ⇌ dUMP [periplasm]
   Genes: phoE [b0241] or ompF [b0929] or ompN [b1377] or ompC [b2215]

91. ethanolamine transport via diffusion (extracellular)
   Ethanolamine [extracellular space] ⇌ Ethanolamine [periplasm]
   Genes: phoE [b0241] or ompF [b0929] or ompN [b1377] or ompC [b2215]

92. ethanesulfonate transport via diffusion (extracellular to periplasm)
   ethanesulfonate [extracellular space] ⇌ ethanesulfonate [periplasm]
   Genes: phoE [b0241] or ompF [b0929] or ompN [b1377] or ompC [b2215]

93. ethanol transport via diffusion (extracellular to periplasm)
   Ethanol [extracellular space] ⇌ Ethanol [periplasm]
   Genes: phoE [b0241] or ompF [b0929] or ompN [b1377] or ompC [b2215]

94. fructose 6-phosphate transport via diffusion (extracellular to periplasm)
   D-Fructose 6-phosphate [extracellular space] ⇌ D-Fructose 6-phosphate [periplasm]
   Genes: phoE [b0241] or ompF [b0929] or ompN [b1377] or ompC [b2215]

95. formaldehyde transport via diffusion (extracellular to periplasm)
   Formaldehyde [extracellular space] ⇌ Formaldehyde [periplasm]
   Genes: phoE [b0241] or ompF [b0929] or ompN [b1377] or ompC [b2215]

96. iron (II) transport via diffusion (extracellular to periplasm)
   Fe2+ [extracellular space] ⇌ Fe2+ [periplasm]
   Genes: phoE [b0241] or ompF [b0929] or ompN [b1377] or ompC [b2215]

97. iron (III) transport via diffusion (extracellular to periplasm)
   Fe3+ [extracellular space] ⇌ Fe3+ [periplasm]
   Genes: phoE [b0241] or ompF [b0929] or ompN [b1377] or ompC [b2215]

98. formate transport via diffusion (extracellular to periplasm)
   Formate [extracellular space] ⇌ Formate [periplasm]
   Genes: phoE [b0241] or ompF [b0929] or ompN [b1377] or ompC [b2215]

99. fructoselysine transporter via diffusion (extracellular)
   fructoselysine [extracellular space] ⇌ fructoselysine [periplasm]
   Genes: phoE [b0241] or ompF [b0929] or ompN [b1377] or ompC [b2215]

100. D-fructuronate transport via diffusion (extracellular)
   D-Fructuronate [extracellular space] ⇌ D-Fructuronate [periplasm]
   Genes: phoE [b0241] or ompF [b0929] or ompN [b1377] or ompC [b2215]

101. D-fructose transport via diffusion (extracellular to periplasm)
   D-Fructose [extracellular space] ⇌ D-Fructose [periplasm]
   Genes: phoE [b0241] or ompF [b0929] or ompN [b1377] or ompC [b2215]

102. L-fucose transport via diffusion (extracellular to periplasm)
   L-Fucose [extracellular space] ⇌ L-Fucose [periplasm]
   Genes: phoE [b0241] or ompF [b0929] or ompN [b1377] or ompC [b2215]

103. Fumarate transport via diffusion (extracellular to periplasm)
   Fumarate [extracellular space] ⇌ Fumarate [periplasm]
   Genes: phoE [b0241] or ompF [b0929] or ompN [b1377] or ompC [b2215]

104. Fusidic acid transport via diffusion (extracellular to periplasm)
   fusidic acid [extracellular space] ⇌ fusidic acid [periplasm]
   Genes: ompN [b1377] or ompC [b2215] or ompF [b0929] or phoE [b0241]

105. D-glucose 1-phosphate transport via diffusion
   D-Glucose 1-phosphate [extracellular space] ⇌ D-Glucose 1-phosphate [periplasm]
   Genes: phoE [b0241] or ompF [b0929] or ompN [b1377] or ompC [b2215]

106. glycero-3-phosphocholine transport via diffusion (extracellular to periplasm)
   sn-Glycero-3-phosphocholine [extracellular space] ⇌ sn-Glycero-3-phosphocholine [periplasm]
   Genes: phoE [b0241] or ompF [b0929] or ompN [b1377] or ompC [b2215]

107. glycero-3-phosphoethanolamine transport via diffusion (extracellular to periplasm)
   sn-Glycero-3-phosphoethanolamine [extracellular space] ⇌ sn-Glycero-3-phosphoethanolamine [periplasm]
   Genes: ompF [b0929] or ompN [b1377] or ompC [b2215] or phoE [b0241]

108. glycerophoglycerol transport via diffusion (extracellular to periplasm)
   Glycerophosphoglycerol [extracellular space] ⇌ Glycerophosphoglycerol [periplasm]
   Genes: phoE [b0241] or ompF [b0929] or ompN [b1377] or ompC [b2215]

109. glycero-3-phospho-1-inositol transport via diffusion (extracellular to periplasm)
   sn-Glycero-3-phospho-1-inositol [extracellular space] ⇌ sn-Glycero-3-phospho-1-inositol [periplasm]
   Genes: phoE [b0241] or ompF [b0929] or ompN [b1377] or ompC [b2215]

110. glycerophosphserine transport via diffusion (extracellular to periplasm)
   Glycerophosphoserine [extracellular space] ⇌ Glycerophosphoserine [periplasm]
   Genes: phoE [b0241] or ompF [b0929] or ompN [b1377] or ompC [b2215]

111. glucose 6-phosphate transport via diffusion (extracellular to periplasm)
   D-Glucose 6-phosphate [extracellular space] ⇌ D-Glucose 6-phosphate [periplasm]
   Genes: phoE [b0241] or ompF [b0929] or ompN [b1377] or ompC [b2215]

112. D-galactose 1-phosphate transport via diffusion (extracellular to periplasm)
   alpha-D-Galactose 1-phosphate [extracellular space] ⇌ alpha-D-Galactose 1-phosphate [periplasm]
   Genes: phoE [b0241] or ompF [b0929] or ompN [b1377] or ompC [b2215]

113. beta D-galactose transport via diffusion (extracellular to periplasm)
   beta D-Galactose [extracellular space] ⇌ beta D-Galactose [periplasm]
   Genes: phoE [b0241] or ompF [b0929] or ompN [b1377] or ompC [b2215]

114. L-galactonate transport via diffusion (extracellular to periplasm)
   L-Galactonate [extracellular space] ⇌ L-Galactonate [periplasm]
   Genes: ompC [b2215] or ompN [b1377] or ompF [b0929] or phoE [b0241]

115. D-galactonate transport via diffusion (extracellular to periplasm)
   D-Galactonate [extracellular space] ⇌ D-Galactonate [periplasm]
   Genes: phoE [b0241] or ompF [b0929] or ompN [b1377] or ompC [b2215]

116. D-galactarte transport via diffusion (extracellular to periplasm)
   D-Galactarate [extracellular space] ⇌ D-Galactarate [periplasm]
   Genes: phoE [b0241] or ompF [b0929] or ompN [b1377] or ompC [b2215]

117. Galactitol transport via diffusion (extracellular to periplasm)
   Galactitol [extracellular space] ⇌ Galactitol [periplasm]
   Genes: phoE [b0241] or ompF [b0929] or ompN [b1377] or ompC [b2215]

118. D-galacturonate transport via diffusion (extracellular to periplasm)
   D-Galacturonate [extracellular space] ⇌ D-Galacturonate [periplasm]
   Genes: phoE [b0241] or ompF [b0929] or ompN [b1377] or ompC [b2215]

119. D-galactose transport via diffusion (extracellular to periplasm)
   D-Galactose [extracellular space] ⇌ D-Galactose [periplasm]
   Genes: phoE [b0241] or ompF [b0929] or ompN [b1377] or ompC [b2215]

120. D-glucosamine 6-phosphate transport via diffusion (extracellular to periplasm)
   D-Glucosamine 6-phosphate [extracellular space] ⇌ D-Glucosamine 6-phosphate [periplasm]
   Genes: phoE [b0241] or ompF [b0929] or ompN [b1377] or ompC [b2215]

121. D-glucosamine transport via diffusion (extracellular to periplasm)
   D-Glucosamine [extracellular space] ⇌ D-Glucosamine [periplasm]
   Genes: phoE [b0241] or ompF [b0929] or ompN [b1377] or ompC [b2215]

122. gamma-butyrobetaine transport via diffusion (extracellular to periplasm)
   gamma-butyrobetaine [extracellular space] ⇌ gamma-butyrobetaine [periplasm]
   Genes: phoE [b0241] or ompF [b0929] or ompN [b1377] or ompC [b2215]

123. GDP transport via diffusion (extracellular to periplasm)
   GDP [extracellular space] ⇌ GDP [periplasm]
   Genes: ompN [b1377] or ompC [b2215] or ompF [b0929] or phoE [b0241]

124. D-gluconate transport via diffusion (extracellular to periplasm)
   D-Gluconate [extracellular space] ⇌ D-Gluconate [periplasm]
   Genes: phoE [b0241] or ompF [b0929] or ompN [b1377] or ompC [b2215]

125. D-glucarate transport via diffusion (extracellular to periplasm)
   D-Glucarate [extracellular space] ⇌ D-Glucarate [periplasm]
   Genes: phoE [b0241] or ompF [b0929] or ompN [b1377] or ompC [b2215]

126. D-glucuronate 1-phosphate transport via diffusion (extracellular to periplasm)
   D-Glucuronate 1-phosphate [extracellular space] ⇌ D-Glucuronate 1-phosphate [periplasm]
   Genes: phoE [b0241] or ompF [b0929] or ompN [b1377] or ompC [b2215]

127. D-glucuronat transport via diffusion (extracellular to periplasm)
   D-Glucuronate [extracellular space] ⇌ D-Glucuronate [periplasm]
   Genes: phoE [b0241] or ompF [b0929] or ompN [b1377] or ompC [b2215]

128. glucose transport via diffusion (extracellular to periplasm)
   D-Glucose [extracellular space] ⇌ D-Glucose [periplasm]
   Genes: phoE [b0241] or ompF [b0929] or ompN [b1377] or ompC [b2215]

129. L-glutamine transport via diffusion (extracellular to periplasm)
   L-Glutamine [extracellular space] ⇌ L-Glutamine [periplasm]
   Genes: phoE [b0241] or ompF [b0929] or ompN [b1377] or ompC [b2215]

130. L-glutamate transport via diffusion (extracellular to periplasm)
   L-Glutamate [extracellular space] ⇌ L-Glutamate [periplasm]
   Genes: phoE [b0241] or ompF [b0929] or ompN [b1377] or ompC [b2215]

131. Glyceraldehyde transport via diffusion (extracellular to periplasm)
   D-Glyceraldehyde [extracellular space] ⇌ D-Glyceraldehyde [periplasm]
   Genes: phoE [b0241] or ompF [b0929] or ompN [b1377] or ompC [b2215]

132. Glycine betaine transport via diffusion (extracellular to periplasm)
   Glycine betaine [extracellular space] ⇌ Glycine betaine [periplasm]
   Genes: phoE [b0241] or ompF [b0929] or ompN [b1377] or ompC [b2215]

133. Glycerol-2-phosphate transport via diffusion (extracellular to periplasm)
   Glycerol 2-phosphate [extracellular space] ⇌ Glycerol 2-phosphate [periplasm]
   Genes: ompC [b2215] or phoE [b0241] or ompF [b0929] or ompN [b1377]

Subsystem: Transport, Outer Membrane Porin